One subsystem of AGORA 1.03 Marvinbryantia formatexigens I-52, DSM 14469, a genome-scale metabolic model of Marvinbryantia formatexigens I-52, DSM 14469: 4 reactions and 7 genes.

1. Fumarase, EC 4.2.1.2
   Fumarate + H2O <-> (S)-malate(2-)  (cytosol)
   Genes: 478749.5.peg.1179 or 478749.5.peg.1180

2. Isocitrate Dehydrogenase (NADP)
   Isocitrate + NADP+ -> 2-Oxoglutarate + CO2 + NADPH  (cytosol)
   Genes: 478749.5.peg.1150

3. Oxaloacetate synthase, reversible
   Citrate + CoA + H+ <-> Acetyl-CoA + H2O + Oxaloacetate  (cytosol)
   Genes: 478749.5.peg.140 or 478749.5.peg.1623 or 478749.5.peg.3238

4. phosphoenolpyruvate carboxykinase
   ATP + Oxaloacetate <-> ADP + CO2 + Phosphoenolpyruvate  (cytosol)
   Genes: 478749.5.peg.3209

Genes: 478749.5.peg.1179, 478749.5.peg.1180, 478749.5.peg.1150, 478749.5.peg.140, 478749.5.peg.1623, 478749.5.peg.3238, 478749.5.peg.3209

Subsystem: Citric acid cycle